AGORA2 Escherichia coli STEC 7v: Transport, periplasmatic (part 4 of 6)
Organism: Escherichia coli STEC 7v
1140 reactions.

reaction | equation | compartment | EC | gene rule | PMID
Glycyl-L-aspartate transport via ABC system, periplasmatic | ATP [cytosol] + Glycyl-L-aspartate [periplasm] + Water [cytosol] → ADP [cytosol] + Glycyl-L-aspartate [cytosol] + proton [cytosol] + hydrogenphosphate [cytosol] | several | - | - | -
glycine betaine diffusion extracellular to periplasm | glycine betaine [extracellular space] ⇌ glycine betaine [periplasm] | several | - | - | -
Glycine betaine transport via ABC system, periplasmatic | ATP [cytosol] + glycine betaine [periplasm] + Water [cytosol] → ADP [cytosol] + glycine betaine [cytosol] + proton [cytosol] + hydrogenphosphate [cytosol] | several | - | - | -
Glycine betaine transport via proton symport, reversible, periplasmatic | glycine betaine [periplasm] + proton [periplasm] ⇌ glycine betaine [cytosol] + proton [cytosol] | several | - | - | -
Glycerol 3-phosphate diffusion extracellular to periplasm | Glycerol 3-phosphate [extracellular space] ⇌ Glycerol 3-phosphate [periplasm] | several | - | - | -
sn-Glycerol 3-phosphate transport via ABC system, periplasmatic | ATP [cytosol] + Glycerol 3-phosphate [periplasm] + Water [cytosol] → ADP [cytosol] + Glycerol 3-phosphate [cytosol] + proton [cytosol] + hydrogenphosphate [cytosol] | several | 3.6.3.20 | - | -
glycerol-3-phosphate transport in via proton symport irreversible, periplasmatic | Glycerol 3-phosphate [periplasm] + proton [periplasm] → Glycerol 3-phosphate [cytosol] + proton [cytosol] | several | - | - | -
glycolate diffusion extracellular to periplasm | glycolate [extracellular space] ⇌ glycolate [periplasm] | several | - | - | -
glycolate transport via proton symport, reversible, periplasmatic | glycolate [periplasm] + proton [periplasm] ⇌ glycolate [cytosol] + proton [cytosol] | several | - | - | -
Gly-Cys diffusion extracellular to periplasm | Gly-Cys [extracellular space] ⇌ Gly-Cys [periplasm] | several | - | - | -
Gly-Cys ABC transporter, periplasmatic | ATP [cytosol] + Gly-Cys [periplasm] + Water [cytosol] → ADP [cytosol] + Gly-Cys [cytosol] + proton [cytosol] + hydrogenphosphate [cytosol] | several | - | - | -
Glycerol diffusion extracellular to periplasm | Glycerol [extracellular space] ⇌ Glycerol [periplasm] | several | - | - | -
Glycerol Transport via Channel, periplasmatic | Glycerol [cytosol] ⇌ Glycerol [periplasm] | several | - | - | -
Glycyl-L-glutamine diffusion extracellular to periplasm | Glycyl-L-glutamine [extracellular space] ⇌ Glycyl-L-glutamine [periplasm] | several | - | - | -
Glycyl-L-glutamine transport via ABC system, periplasmatic | ATP [cytosol] + Glycyl-L-glutamine [periplasm] + Water [cytosol] → ADP [cytosol] + Glycyl-L-glutamine [cytosol] + proton [cytosol] + hydrogenphosphate [cytosol] | several | - | - | -
Glycyl-L-glutamate diffusion extracellular to periplasm | Glycyl-L-glutamate [extracellular space] ⇌ Glycyl-L-glutamate [periplasm] | several | - | - | -
Glycyl-L-glutamate transport via ABC system, periplasmatic | ATP [cytosol] + Glycyl-L-glutamate [periplasm] + Water [cytosol] → ADP [cytosol] + Glycyl-L-glutamate [cytosol] + proton [cytosol] + hydrogenphosphate [cytosol] | several | - | - | -
Glycylleucine diffusion extracellular to periplasm | Glycylleucine [extracellular space] ⇌ Glycylleucine [periplasm] | several | - | - | -
Transport of Glycylleucine by the Apical Pept1 Amino Acid Transporters, periplasmatic | Glycylleucine [periplasm] + proton [periplasm] → Glycylleucine [cytosol] + proton [cytosol] | several | - | - | -
Glycyl-L-methionine diffusion extracellular to periplasm | Glycyl-L-methionine [extracellular space] ⇌ Glycyl-L-methionine [periplasm] | several | - | - | -
Glycyl-L-methionine transport via ABC system, periplasmatic | ATP [cytosol] + Glycyl-L-methionine [periplasm] + Water [cytosol] → ADP [cytosol] + Glycyl-L-methionine [cytosol] + proton [cytosol] + hydrogenphosphate [cytosol] | several | - | - | -
Glycylphenylalanine diffusion extracellular to periplasm | Glycylphenylalanine [extracellular space] ⇌ Glycylphenylalanine [periplasm] | several | - | - | -
Glycyl-L-phenylalanine transport via ABC system, periplasmatic | ATP [cytosol] + Glycylphenylalanine [periplasm] + Water [cytosol] → ADP [cytosol] + Glycylphenylalanine [cytosol] + proton [cytosol] + hydrogenphosphate [cytosol] | several | - | - | -
Glycylproline diffusion extracellular to periplasm | Glycylproline [extracellular space] ⇌ Glycylproline [periplasm] | several | - | - | -
Glycyl-L-proline transport via ABC system, periplasmatic | ATP [cytosol] + Glycylproline [periplasm] + Water [cytosol] → ADP [cytosol] + Glycylproline [cytosol] + proton [cytosol] + hydrogenphosphate [cytosol] | several | - | - | -
Glycyl-L-tyrosine diffusion extracellular to periplasm | Glycyl-L-tyrosine [extracellular space] ⇌ Glycyl-L-tyrosine [periplasm] | several | - | - | -
Glycyl-L-tyrosine transport via ABC system, periplasmatic | ATP [cytosol] + Glycyl-L-tyrosine [periplasm] + Water [cytosol] → ADP [cytosol] + Glycyl-L-tyrosine [cytosol] + proton [cytosol] + hydrogenphosphate [cytosol] | several | - | - | -
Glycine diffusion extracellular to periplasm | Glycine [extracellular space] ⇌ Glycine [periplasm] | several | - | - | -
Glycine Reversible Transport via Proton Symport, periplasmatic | Glycine [periplasm] + proton [periplasm] ⇌ Glycine [cytosol] + proton [cytosol] | several | - | - | -
Gemfibrozil 1-O-Beta-Glucuronide diffusion extracellular to periplasm | Gemfibrozil 1-O-Beta-Glucuronide [extracellular space] ⇌ Gemfibrozil 1-O-Beta-Glucuronide [periplasm] | several | - | - | -
Glucuronate transport in via proton symport Gemfibrozil 1-O-Beta-Glucuronide, periplasmatic | Gemfibrozil 1-O-Beta-Glucuronide [periplasm] + proton [periplasm] → Gemfibrozil 1-O-Beta-Glucuronide [cytosol] + proton [cytosol] | several | - | - | -
M3 Glucuronide diffusion extracellular to periplasm | M3 Glucuronide [extracellular space] ⇌ M3 Glucuronide [periplasm] | several | - | - | -
Glucuronate transport in via proton symport M3 Glucuronide, periplasmatic | M3 Glucuronide [periplasm] + proton [periplasm] → M3 Glucuronide [cytosol] + proton [cytosol] | several | - | - | -
beta-glucuronidase reaction product export Gemfibrozil M3 (Benzoic Acid Metabolite), periplasmatic | Gemfibrozil M3 (Benzoic Acid Metabolite) [cytosol] → Gemfibrozil M3 (Benzoic Acid Metabolite) [periplasm] | several | - | - | -
Gemfibrozil M3 (Benzoic Acid Metabolite) diffusion extracellular to periplasm | Gemfibrozil M3 (Benzoic Acid Metabolite) [extracellular space] ⇌ Gemfibrozil M3 (Benzoic Acid Metabolite) [periplasm] | several | - | - | -
M2 Glucuronide diffusion extracellular to periplasm | M2 Glucuronide [extracellular space] ⇌ M2 Glucuronide [periplasm] | several | - | - | -
Glucuronate transport in via proton symport M2 Glucuronide, periplasmatic | M2 Glucuronide [periplasm] + proton [periplasm] → M2 Glucuronide [cytosol] + proton [cytosol] | several | - | - | -
beta-glucuronidase reaction product export Gemfibrozil M2 (Benzyl Alcohol Metabolite), periplasmatic | Gemfibrozil M2 (Benzyl Alcohol Metabolite) [cytosol] → Gemfibrozil M2 (Benzyl Alcohol Metabolite) [periplasm] | several | - | - | -
Gemfibrozil M2 (Benzyl Alcohol Metabolite) diffusion extracellular to periplasm | Gemfibrozil M2 (Benzyl Alcohol Metabolite) [extracellular space] ⇌ Gemfibrozil M2 (Benzyl Alcohol Metabolite) [periplasm] | several | - | - | -
M1 Glucuronide diffusion extracellular to periplasm | M1 Glucuronide [extracellular space] ⇌ M1 Glucuronide [periplasm] | several | - | - | -
Glucuronate transport in via proton symport M1 Glucuronide, periplasmatic | M1 Glucuronide [periplasm] + proton [periplasm] → M1 Glucuronide [cytosol] + proton [cytosol] | several | - | - | -
beta-glucuronidase reaction product export Gemfibrozil M1 (4-Ring Hydroxylated Metabolite), periplasmatic | Gemfibrozil M1 (4-Ring Hydroxylated Metabolite) [cytosol] → Gemfibrozil M1 (4-Ring Hydroxylated Metabolite) [periplasm] | several | - | - | -
Gemfibrozil M1 (4-Ring Hydroxylated Metabolite) diffusion extracellular to periplasm | Gemfibrozil M1 (4-Ring Hydroxylated Metabolite) [extracellular space] ⇌ Gemfibrozil M1 (4-Ring Hydroxylated Metabolite) [periplasm] | several | - | - | -
beta-glucuronidase reaction product export Gemfibrozil, periplasmatic | Gemfibrozil [cytosol] → Gemfibrozil [periplasm] | several | - | - | -
Gemfibrozil diffusion extracellular to periplasm | Gemfibrozil [extracellular space] ⇌ Gemfibrozil [periplasm] | several | - | - | -
Guanosine diffusion extracellular to periplasm | Guanosine [extracellular space] ⇌ Guanosine [periplasm] | several | - | - | -
Guanosine Transport in via Proton Symport Reversible, periplasmatic | Guanosine [periplasm] + proton [periplasm] ⇌ Guanosine [cytosol] + proton [cytosol] | several | - | - | -
glucuronide-thiomethyl-acetaminophen conjugate diffusion extracellular to periplasm | glucuronide-thiomethyl-acetaminophen conjugate [extracellular space] ⇌ glucuronide-thiomethyl-acetaminophen conjugate [periplasm] | several | - | - | -
Glucuronate transport in via proton symport glucuronide-thiomethyl-acetaminophen conjugate, periplasmatic | glucuronide-thiomethyl-acetaminophen conjugate [periplasm] + proton [periplasm] → glucuronide-thiomethyl-acetaminophen conjugate [cytosol] + proton [cytosol] | several | - | - | -
Water diffusion extracellular to periplasm | Water [extracellular space] ⇌ Water [periplasm] | several | - | - | -
H2O Transport via Diffusion, periplasmatic | Water [periplasm] ⇌ Water [cytosol] | several | - | - | -
hydrogen transport, periplasmatic | Hydrogen [cytosol] ⇌ Hydrogen [periplasm] | several | - | - | -
Hydrogen diffusion extracellular to periplasm | Hydrogen [extracellular space] ⇌ Hydrogen [periplasm] | several | - | - | -
Hexadecanoate (n-C16:0) diffusion extracellular to periplasm | Hexadecanoate (n-C16:0) [extracellular space] ⇌ Hexadecanoate (n-C16:0) [periplasm] | several | - | - | -
Hexadecanoate transport via proton symport, periplasmatic | proton [periplasm] + Hexadecanoate (n-C16:0) [periplasm] → proton [cytosol] + Hexadecanoate (n-C16:0) [cytosol] | several | - | - | -
hexanesulfonate diffusion extracellular to periplasm | hexanesulfonate [extracellular space] ⇌ hexanesulfonate [periplasm] | several | - | - | -
hexanesulfonate transport via ABC system, periplasmatic | ATP [cytosol] + Water [cytosol] + hexanesulfonate [periplasm] → ADP [cytosol] + proton [cytosol] + hexanesulfonate [cytosol] + hydrogenphosphate [cytosol] | several | - | - | -
Mercury (Hg+2) ABC transporter, periplasmatic | ATP [cytosol] + Water [cytosol] + Hg2+ [cytosol] → ADP [cytosol] + proton [cytosol] + Hg2+ [periplasm] + hydrogenphosphate [cytosol] | several | - | - | -
Hg2+ diffusion extracellular to periplasm | Hg2+ [extracellular space] ⇌ Hg2+ [periplasm] | several | - | - | -
L-histidine diffusion extracellular to periplasm | L-histidine [extracellular space] ⇌ L-histidine [periplasm] | several | - | - | -
Transport of L-Histidine by Y+ Transporter, periplasmatic | L-histidine [cytosol] ⇌ L-histidine [periplasm] | several | - | - | -
L-histidine transport via ABC system, periplasmatic | ATP [cytosol] + Water [cytosol] + L-histidine [periplasm] → ADP [cytosol] + proton [cytosol] + L-histidine [cytosol] + hydrogenphosphate [cytosol] | several | 3.6.3.21 | - | -
L histidine transport in via proton symport, periplasmatic | proton [periplasm] + L-histidine [periplasm] → proton [cytosol] + L-histidine [cytosol] | several | - | - | -
Hesperetin 3,7-Diglucuronide diffusion extracellular to periplasm | Hesperetin 3,7-Diglucuronide [extracellular space] ⇌ Hesperetin 3,7-Diglucuronide [periplasm] | several | - | - | -
Glucuronate transport in via proton symport Hesperetin 3 7-Diglucuronide, periplasmatic | proton [periplasm] + Hesperetin 3,7-Diglucuronide [periplasm] → proton [cytosol] + Hesperetin 3,7-Diglucuronide [cytosol] | several | - | - | -
Hesperetin 3-O-Glucuronide 7-Sulfate diffusion extracellular to periplasm | Hesperetin 3-O-Glucuronide 7-Sulfate [extracellular space] ⇌ Hesperetin 3-O-Glucuronide 7-Sulfate [periplasm] | several | - | - | -
Glucuronate transport in via proton symport Hesperetin 3-O-Glucuronide 7-Sulfate, periplasmatic | proton [periplasm] + Hesperetin 3-O-Glucuronide 7-Sulfate [periplasm] → proton [cytosol] + Hesperetin 3-O-Glucuronide 7-Sulfate [cytosol] | several | - | - | -
Hesperetin 3-O-Glucuronide (Aglycone Of Hesperidin) diffusion extracellular to periplasm | Hesperetin 3-O-Glucuronide (Aglycone Of Hesperidin) [extracellular space] ⇌ Hesperetin 3-O-Glucuronide (Aglycone Of Hesperidin) [periplasm] | several | - | - | -
Glucuronate transport in via proton symport Hesperetin 3-O-Glucuronide (Aglycone Of Hesperidin), periplasmatic | proton [periplasm] + Hesperetin 3-O-Glucuronide (Aglycone Of Hesperidin) [periplasm] → proton [cytosol] + Hesperetin 3-O-Glucuronide (Aglycone Of Hesperidin) [cytosol] | several | - | - | -
beta-glucuronidase reaction product export Hesperetin 3-O-Glucuronide (Aglycone Of Hesperidin), periplasmatic | Hesperetin 3-O-Glucuronide (Aglycone Of Hesperidin) [cytosol] → Hesperetin 3-O-Glucuronide (Aglycone Of Hesperidin) [periplasm] | several | - | - | -
beta-glucuronidase reaction product export Hesperetin 3-O-Sulfate, periplasmatic | Hesperetin 3-O-Sulfate [cytosol] → Hesperetin 3-O-Sulfate [periplasm] | several | - | - | -
Hesperetin 3-O-Sulfate diffusion extracellular to periplasm | Hesperetin 3-O-Sulfate [extracellular space] ⇌ Hesperetin 3-O-Sulfate [periplasm] | several | - | - | -
Hesperetin 7-O-Glucuronide 3-Sulfate diffusion extracellular to periplasm | Hesperetin 7-O-Glucuronide 3-Sulfate [extracellular space] ⇌ Hesperetin 7-O-Glucuronide 3-Sulfate [periplasm] | several | - | - | -
Glucuronate transport in via proton symport Hesperetin 7-O-Glucuronide 3-Sulfate, periplasmatic | proton [periplasm] + Hesperetin 7-O-Glucuronide 3-Sulfate [periplasm] → proton [cytosol] + Hesperetin 7-O-Glucuronide 3-Sulfate [cytosol] | several | - | - | -
Hesperetin 7-O-Glucuronide (Aglycone Of Hesperidin) diffusion extracellular to periplasm | Hesperetin 7-O-Glucuronide (Aglycone Of Hesperidin) [extracellular space] ⇌ Hesperetin 7-O-Glucuronide (Aglycone Of Hesperidin) [periplasm] | several | - | - | -
Glucuronate transport in via proton symport Hesperetin 7-O-Glucuronide (Aglycone Of Hesperidin), periplasmatic | proton [periplasm] + Hesperetin 7-O-Glucuronide (Aglycone Of Hesperidin) [periplasm] → proton [cytosol] + Hesperetin 7-O-Glucuronide (Aglycone Of Hesperidin) [cytosol] | several | - | - | -
beta-glucuronidase reaction product export Hesperetin 7-O-Glucuronide (Aglycone Of Hesperidin), periplasmatic | Hesperetin 7-O-Glucuronide (Aglycone Of Hesperidin) [cytosol] → Hesperetin 7-O-Glucuronide (Aglycone Of Hesperidin) [periplasm] | several | - | - | -
beta-glucuronidase reaction product export Hesperetin 7-O-Sulfate, periplasmatic | Hesperetin 7-O-Sulfate [cytosol] → Hesperetin 7-O-Sulfate [periplasm] | several | - | - | -
Hesperetin 7-O-Sulfate diffusion extracellular to periplasm | Hesperetin 7-O-Sulfate [extracellular space] ⇌ Hesperetin 7-O-Sulfate [periplasm] | several | - | - | -
beta-glucuronidase reaction product export Hesperetin, periplasmatic | Hesperetin [cytosol] → Hesperetin [periplasm] | several | - | - | -
Hesperetin diffusion extracellular to periplasm | Hesperetin [extracellular space] ⇌ Hesperetin [periplasm] | several | - | - | -
Hypoxanthine diffusion extracellular to periplasm | Hypoxanthine [extracellular space] ⇌ Hypoxanthine [periplasm] | several | - | - | -
Hypoxanthine transport irreversible, periplasmatic | Hypoxanthine [periplasm] → Hypoxanthine [cytosol] | several | - | - | -
proton diffusion extracellular to periplasm | proton [extracellular space] ⇌ proton [periplasm] | several | - | - | -
ibuprofen acyl glucuronide diffusion extracellular to periplasm | ibuprofen acyl glucuronide [extracellular space] ⇌ ibuprofen acyl glucuronide [periplasm] | several | - | - | -
Glucuronate transport in via proton symport ibuprofen acyl glucuronide, periplasmatic | proton [periplasm] + ibuprofen acyl glucuronide [periplasm] → proton [cytosol] + ibuprofen acyl glucuronide [cytosol] | several | - | - | -
beta-glucuronidase reaction product export ibuprofen-S, periplasmatic | ibuprofen-S [cytosol] → ibuprofen-S [periplasm] | several | - | - | -
ibuprofen-S diffusion extracellular to periplasm | ibuprofen-S [extracellular space] ⇌ ibuprofen-S [periplasm] | several | - | - | -
L-Idonate diffusion extracellular to periplasm | L-Idonate [extracellular space] ⇌ L-Idonate [periplasm] | several | - | - | -
L-idonate transport via proton symport, reversible, periplasmatic | proton [periplasm] + L-Idonate [periplasm] ⇌ proton [cytosol] + L-Idonate [cytosol] | several | 3.6.3 | - | -
L-isoleucine diffusion extracellular to periplasm | L-isoleucine [extracellular space] ⇌ L-isoleucine [periplasm] | several | - | - | -
L-isoleucine transport via ABC system, periplasmatic | ATP [cytosol] + Water [cytosol] + L-isoleucine [periplasm] → ADP [cytosol] + proton [cytosol] + L-isoleucine [cytosol] + hydrogenphosphate [cytosol] | several | - | - | -
L-isoleucine reversible transport via proton symport, periplasmatic | proton [periplasm] + L-isoleucine [periplasm] ⇌ proton [cytosol] + L-isoleucine [cytosol] | several | - | - | -
Indomethacin Glucuronide diffusion extracellular to periplasm | Indomethacin Glucuronide [extracellular space] ⇌ Indomethacin Glucuronide [periplasm] | several | - | - | -
Glucuronate transport in via proton symport Indomethacin Glucuronide, periplasmatic | proton [periplasm] + Indomethacin Glucuronide [periplasm] → proton [cytosol] + Indomethacin Glucuronide [cytosol] | several | - | - | -
beta-glucuronidase reaction product export Indomethacin, periplasmatic | Indomethacin [cytosol] → Indomethacin [periplasm] | several | - | - | -
Indomethacin diffusion extracellular to periplasm | Indomethacin [extracellular space] ⇌ Indomethacin [periplasm] | several | - | - | -
indole-3-acetate diffusion extracellular to periplasm | indole-3-acetate [extracellular space] ⇌ indole-3-acetate [periplasm] | several | - | - | -
Indole-3-acetate transport in via proton symport reversible, periplasmatic | proton [periplasm] + indole-3-acetate [periplasm] ⇌ proton [cytosol] + indole-3-acetate [cytosol] | several | - | - | -
Indole diffusion extracellular to periplasm | Indole [extracellular space] ⇌ Indole [periplasm] | several | - | - | -
Indole transport via proton symport, reversible, periplasmatic | proton [periplasm] + Indole [periplasm] ⇌ proton [cytosol] + Indole [cytosol] | several | - | - | -
Inosine diffusion extracellular to periplasm | Inosine [extracellular space] ⇌ Inosine [periplasm] | several | - | - | -
Inosine Transport in via Proton Symport, Reversible, periplasmatic | proton [periplasm] + Inosine [periplasm] ⇌ proton [cytosol] + Inosine [cytosol] | several | - | - | -
Indanyl Glucuronide M1 diffusion extracellular to periplasm | Indanyl Glucuronide M1 [extracellular space] ⇌ Indanyl Glucuronide M1 [periplasm] | several | - | - | -
Glucuronate transport in via proton symport Indanyl Glucuronide M1, periplasmatic | proton [periplasm] + Indanyl Glucuronide M1 [periplasm] → proton [cytosol] + Indanyl Glucuronide M1 [cytosol] | several | - | - | -
beta-glucuronidase reaction product export Indinavir, periplasmatic | Indinavir [cytosol] → Indinavir [periplasm] | several | - | - | -
Indinavir diffusion extracellular to periplasm | Indinavir [extracellular space] ⇌ Indinavir [periplasm] | several | - | - | -
Isethionic acid diffusion extracellular to periplasm | Isethionic acid [extracellular space] ⇌ Isethionic acid [periplasm] | several | - | - | -
isethionate transport via ABC system, periplasmatic | ATP [cytosol] + Water [cytosol] + Isethionic acid [periplasm] → ADP [cytosol] + proton [cytosol] + Isethionic acid [cytosol] + hydrogenphosphate [cytosol] | several | - | - | -
Isoniazid diffusion extracellular to periplasm | Isoniazid [extracellular space] ⇌ Isoniazid [periplasm] | several | - | - | -
Isoniazid permease, periplasmatic | Isoniazid [periplasm] ⇌ Isoniazid [cytosol] | several | - | - | -
Isosorbide 5-Mononitrate 2-Beta-D-Glucuronide diffusion extracellular to periplasm | Isosorbide 5-Mononitrate 2-Beta-D-Glucuronide [extracellular space] ⇌ Isosorbide 5-Mononitrate 2-Beta-D-Glucuronide [periplasm] | several | - | - | -
Glucuronate transport in via proton symport Isosorbide 5-Mononitrate 2-Beta-D-Glucuronide, periplasmatic | proton [periplasm] + Isosorbide 5-Mononitrate 2-Beta-D-Glucuronide [periplasm] → proton [cytosol] + Isosorbide 5-Mononitrate 2-Beta-D-Glucuronide [cytosol] | several | - | - | -
beta-glucuronidase reaction product export Isosorbide 5-Mononitrate, periplasmatic | Isosorbide 5-Mononitrate [cytosol] → Isosorbide 5-Mononitrate [periplasm] | several | - | - | -
Isosorbide 5-Mononitrate  diffusion extracellular to periplasm | Isosorbide 5-Mononitrate [extracellular space] ⇌ Isosorbide 5-Mononitrate [periplasm] | several | - | - | -
Ketoprofen Glucuronide diffusion extracellular to periplasm | Ketoprofen Glucuronide [extracellular space] ⇌ Ketoprofen Glucuronide [periplasm] | several | - | - | -
Glucuronate transport in via proton symport Ketoprofen Glucuronide, periplasmatic | proton [periplasm] + Ketoprofen Glucuronide [periplasm] → proton [cytosol] + Ketoprofen Glucuronide [cytosol] | several | - | - | -
beta-glucuronidase reaction product export Ketoprofen (2-(3-Benzoylphenyl)Propionic Acid), periplasmatic | Ketoprofen (2-(3-Benzoylphenyl)Propionic Acid) [cytosol] → Ketoprofen (2-(3-Benzoylphenyl)Propionic Acid) [periplasm] | several | - | - | -
Ketoprofen (2-(3-Benzoylphenyl)Propionic Acid) diffusion extracellular to periplasm | Ketoprofen (2-(3-Benzoylphenyl)Propionic Acid) [extracellular space] ⇌ Ketoprofen (2-(3-Benzoylphenyl)Propionic Acid) [periplasm] | several | - | - | -
potassium diffusion extracellular to periplasm | potassium [extracellular space] ⇌ potassium [periplasm] | several | - | - | -
potassium transport via uniport reversible (facilitated diffusion), periplasmatic | potassium [periplasm] ⇌ potassium [cytosol] | several | - | - | -
potassium proton antiporter irreversible, periplasmatic | proton [periplasm] + potassium [cytosol] → proton [cytosol] + potassium [periplasm] | several | - | - | -
Lactulose diffusion extracellular to periplasm | Lactulose [extracellular space] ⇌ Lactulose [periplasm] | several | - | - | -
Lactulose transport via proton symport, periplasmatic | proton [periplasm] + Lactulose [periplasm] ⇌ proton [cytosol] + Lactulose [cytosol] | several | - | - | -
D-lactate diffusion extracellular to periplasm | D-lactate [extracellular space] ⇌ D-lactate [periplasm] | several | - | - | -
D-Lactate Transport via Proton Symport, periplasmatic | proton [periplasm] + D-lactate [periplasm] ⇌ proton [cytosol] + D-lactate [cytosol] | several | - | - | -
L-lactate diffusion extracellular to periplasm | L-lactate [extracellular space] ⇌ L-lactate [periplasm] | several | - | - | -
L-Lactate Reversible Transport via Proton Symport, periplasmatic | proton [periplasm] + L-lactate [periplasm] ⇌ proton [cytosol] + L-lactate [cytosol] | several | - | - | -
Lactose diffusion extracellular to periplasm | Lactose [extracellular space] ⇌ Lactose [periplasm] | several | - | - | -
lactose transport via ABC system (import), periplasmatic | ATP [cytosol] + Water [cytosol] + Lactose [periplasm] → ADP [cytosol] + proton [cytosol] + Lactose [cytosol] + hydrogenphosphate [cytosol] | several | - | - | -
Lactose transport via proton symport, periplasmatic | proton [periplasm] + Lactose [periplasm] ⇌ proton [cytosol] + Lactose [cytosol] | several | - | - | -
L-cysteate(1-) diffusion extracellular to periplasm | L-cysteate(1-) [extracellular space] ⇌ L-cysteate(1-) [periplasm] | several | - | - | -
L-cysteate transport via ABC system, periplasmatic | L-cysteate(1-) [periplasm] + ATP [cytosol] + Water [cytosol] → L-cysteate(1-) [cytosol] + ADP [cytosol] + proton [cytosol] + hydrogenphosphate [cytosol] | several | - | - | -
L-leucine diffusion extracellular to periplasm | L-leucine [extracellular space] ⇌ L-leucine [periplasm] | several | - | - | -
L-leucine transport via ABC system, periplasmatic | ATP [cytosol] + Water [cytosol] + L-leucine [periplasm] → ADP [cytosol] + proton [cytosol] + L-leucine [cytosol] + hydrogenphosphate [cytosol] | several | - | - | -
L-leucine reversible transport via proton symport, periplasmatic | proton [periplasm] + L-leucine [periplasm] ⇌ proton [cytosol] + L-leucine [cytosol] | several | - | - | -
beta-glucuronidase reaction product export Losartan-E3174/ losartan-M6, periplasmatic | Losartan-E3174/ losartan-M6 [cytosol] → Losartan-E3174/ losartan-M6 [periplasm] | several | - | - | -
Losartan-E3174/ losartan-M6 diffusion extracellular to periplasm | Losartan-E3174/ losartan-M6 [extracellular space] ⇌ Losartan-E3174/ losartan-M6 [periplasm] | several | - | - | -
Losartan-N1-glucuronide diffusion extracellular to periplasm | Losartan-N1-glucuronide [extracellular space] ⇌ Losartan-N1-glucuronide [periplasm] | several | - | - | -
Glucuronate transport in via proton symport Losartan-N1-glucuronide, periplasmatic | proton [periplasm] + Losartan-N1-glucuronide [periplasm] → proton [cytosol] + Losartan-N1-glucuronide [cytosol] | several | - | - | -
Losartan-M4 (glucuronide derivative) diffusion extracellular to periplasm | Losartan-M4 (glucuronide derivative) [extracellular space] ⇌ Losartan-M4 (glucuronide derivative) [periplasm] | several | - | - | -
Glucuronate transport in via proton symport Losartan-M4 (glucuronide derivative), periplasmatic | proton [periplasm] + Losartan-M4 (glucuronide derivative) [periplasm] → proton [cytosol] + Losartan-M4 (glucuronide derivative) [cytosol] | several | - | - | -
Losartan-N2-glucuronide / Losartan-M7 diffusion extracellular to periplasm | Losartan-N2-glucuronide / Losartan-M7 [extracellular space] ⇌ Losartan-N2-glucuronide / Losartan-M7 [periplasm] | several | - | - | -
Glucuronate transport in via proton symport Losartan-N2-glucuronide / Losartan-M7, periplasmatic | proton [periplasm] + Losartan-N2-glucuronide / Losartan-M7 [periplasm] → proton [cytosol] + Losartan-N2-glucuronide / Losartan-M7 [cytosol] | several | - | - | -
beta-glucuronidase reaction product export Losartan, periplasmatic | Losartan [cytosol] → Losartan [periplasm] | several | - | - | -
Losartan diffusion extracellular to periplasm | Losartan [extracellular space] ⇌ Losartan [periplasm] | several | - | - | -
Maltohexaose diffusion extracellular to periplasm | Maltohexaose [extracellular space] ⇌ Maltohexaose [periplasm] | several | - | - | -
maltohexaose transport via ABC system, periplasmatic | ATP [cytosol] + Water [cytosol] + Maltohexaose [periplasm] → ADP [cytosol] + proton [cytosol] + Maltohexaose [cytosol] + hydrogenphosphate [cytosol] | several | - | - | -
maltotriose diffusion extracellular to periplasm | maltotriose [extracellular space] ⇌ maltotriose [periplasm] | several | - | - | -
Maltotriose transport via ABC system, periplasmatic | ATP [cytosol] + Water [cytosol] + maltotriose [periplasm] → ADP [cytosol] + proton [cytosol] + maltotriose [cytosol] + hydrogenphosphate [cytosol] | several | 3.6.3 | - | -
Maltose diffusion extracellular to periplasm | Maltose [extracellular space] ⇌ Maltose [periplasm] | several | - | - | -
maltose transport via ABC system, periplasmatic | ATP [cytosol] + Water [cytosol] + Maltose [periplasm] → ADP [cytosol] + proton [cytosol] + Maltose [cytosol] + hydrogenphosphate [cytosol] | several | 3.6.3.19 | - | -
maltose transport via PEP:Pyr PTS, periplasmatic | Maltose [periplasm] + Phosphoenolpyruvate [cytosol] → Maltose 6-phosphate [cytosol] + Pyruvate [cytosol] | several | - | - | -
(S)-malate(2-) diffusion extracellular to periplasm | L-malate [extracellular space] ⇌ L-malate [periplasm] | several | - | - | -
Malate transport via proton symport (2 H), periplasmatic | 2 proton [periplasm] + L-malate [periplasm] → 2 proton [cytosol] + L-malate [cytosol] | several | - | - | -
D-Mannose 6-phosphate diffusion extracellular to periplasm | D-Mannose 6-phosphate [extracellular space] ⇌ D-Mannose 6-phosphate [periplasm] | several | - | - | -
Mannose-6-phosphate transport via phosphate antiport, periplasmatic | D-Mannose 6-phosphate [periplasm] + 2 hydrogenphosphate [cytosol] → D-Mannose 6-phosphate [cytosol] + 2 hydrogenphosphate [periplasm] | several | - | - | -
mannotriose (beta-1,4) diffusion extracellular to periplasm | mannotriose (beta-1,4) [extracellular space] ⇌ mannotriose (beta-1,4) [periplasm] | several | - | - | -
mannotriose transport via ABC transporter, periplasmatic | ATP [cytosol] + Water [cytosol] + mannotriose (beta-1,4) [periplasm] → ADP [cytosol] + proton [cytosol] + mannotriose (beta-1,4) [cytosol] + hydrogenphosphate [cytosol] | several | - | - | -
D-Mannose diffusion extracellular to periplasm | D-Mannose [extracellular space] ⇌ D-Mannose [periplasm] | several | - | - | -
mannose transport via ABC transporter, periplasmatic | ATP [cytosol] + Water [cytosol] + D-Mannose [periplasm] → ADP [cytosol] + proton [cytosol] + D-Mannose [cytosol] + hydrogenphosphate [cytosol] | several | - | - | -
D-mannose transport via PEP:Pyr PTS, periplasmatic | D-Mannose [periplasm] + Phosphoenolpyruvate [cytosol] → D-Mannose 6-phosphate [cytosol] + Pyruvate [cytosol] | several | - | - | -
Midazolam-Glucuronide diffusion extracellular to periplasm | Midazolam-Glucuronide [extracellular space] ⇌ Midazolam-Glucuronide [periplasm] | several | - | - | -
Glucuronate transport in via proton symport Midazolam-glucuronide, periplasmatic | proton [periplasm] + Midazolam-Glucuronide [periplasm] → proton [cytosol] + Midazolam-Glucuronide [cytosol] | several | - | - | -
Midazolam Glucuronide diffusion extracellular to periplasm | Midazolam Glucuronide [extracellular space] ⇌ Midazolam Glucuronide [periplasm] | several | - | - | -
Glucuronate transport in via proton symport Midazolam Glucuronide, periplasmatic | proton [periplasm] + Midazolam Glucuronide [periplasm] → proton [cytosol] + Midazolam Glucuronide [cytosol] | several | - | - | -
beta-glucuronidase reaction product export Midazolam, periplasmatic | Midazolam [cytosol] → Midazolam [periplasm] | several | - | - | -
Midazolam diffusion extracellular to periplasm | Midazolam [extracellular space] ⇌ Midazolam [periplasm] | several | - | - | -
methanol diffusion extracellular to periplasm | methanol [extracellular space] ⇌ methanol [periplasm] | several | - | - | -
Methanol Diffusion, periplasmatic | methanol [periplasm] ⇌ methanol [cytosol] | several | - | - | -
L-methionyl-L-alanine diffusion extracellular to periplasm | L-methionyl-L-alanine [extracellular space] ⇌ L-methionyl-L-alanine [periplasm] | several | - | - | -
L-methionyl-L-alanine transport via ABC system, periplasmatic | ATP [cytosol] + Water [cytosol] + L-methionyl-L-alanine [periplasm] → ADP [cytosol] + proton [cytosol] + L-methionyl-L-alanine [cytosol] + hydrogenphosphate [cytosol] | several | - | - | -
L-methionine-R-sulfoxide diffusion extracellular to periplasm | L-methionine-R-sulfoxide [extracellular space] ⇌ L-methionine-R-sulfoxide [periplasm] | several | - | - | -
L-methionine R-oxide transport via ABC system, periplasmatic | ATP [cytosol] + Water [cytosol] + L-methionine-R-sulfoxide [periplasm] → ADP [cytosol] + proton [cytosol] + L-methionine-R-sulfoxide [cytosol] + hydrogenphosphate [cytosol] | several | - | - | -
L-Methionine Sulfoxide diffusion extracellular to periplasm | L-Methionine Sulfoxide [extracellular space] ⇌ L-Methionine Sulfoxide [periplasm] | several | - | - | -
L-methionine S-oxide transport via ABC system, periplasmatic | ATP [cytosol] + Water [cytosol] + L-Methionine Sulfoxide [periplasm] → ADP [cytosol] + proton [cytosol] + L-Methionine Sulfoxide [cytosol] + hydrogenphosphate [cytosol] | several | - | - | -
D-Methionine diffusion extracellular to periplasm | D-Methionine [extracellular space] ⇌ D-Methionine [periplasm] | several | - | - | -
D-methionine transport via ABC system, periplasmatic | ATP [cytosol] + Water [cytosol] + D-Methionine [periplasm] → ADP [cytosol] + proton [cytosol] + D-Methionine [cytosol] + hydrogenphosphate [cytosol] | several | - | - | -
L-methionine diffusion extracellular to periplasm | L-methionine [extracellular space] ⇌ L-methionine [periplasm] | several | - | - | -
L-methionine transport via ABC system, periplasmatic | ATP [cytosol] + Water [cytosol] + L-methionine [periplasm] → ADP [cytosol] + proton [cytosol] + L-methionine [cytosol] + hydrogenphosphate [cytosol] | several | - | - | -
magnesium diffusion extracellular to periplasm | magnesium [extracellular space] ⇌ magnesium [periplasm] | several | - | - | -
magnesium transport via ABC system, periplasmatic | ATP [cytosol] + Water [cytosol] + magnesium [periplasm] → ADP [cytosol] + proton [cytosol] + magnesium [cytosol] + hydrogenphosphate [cytosol] | several | - | - | -
magnesium transport in/out via permease (no H+), periplasmatic | magnesium [cytosol] ⇌ magnesium [periplasm] | several | - | - | -
Misonidazole Glucuronide diffusion extracellular to periplasm | Misonidazole Glucuronide [extracellular space] ⇌ Misonidazole Glucuronide [periplasm] | several | - | - | -
Glucuronate transport in via proton symport Misonidazole Glucuronide, periplasmatic | proton [periplasm] + Misonidazole Glucuronide [periplasm] → proton [cytosol] + Misonidazole Glucuronide [cytosol] | several | - | - | -
beta-glucuronidase reaction product export Misonidazole, periplasmatic | Misonidazole [cytosol] → Misonidazole [periplasm] | several | - | - | -
Misonidazole diffusion extracellular to periplasm | Misonidazole [extracellular space] ⇌ Misonidazole [periplasm] | several | - | - | -
Menaquinone Secretion/ Uptake (Menaquinone 8), periplasmatic | Menaquinone 8 [cytosol] ⇌ Menaquinone 8 [periplasm] | several | - | - | -
Menaquinone 8 diffusion extracellular to periplasm | Menaquinone 8 [extracellular space] ⇌ Menaquinone 8 [periplasm] | several | - | - | -
Mn2+ diffusion extracellular to periplasm | Mn2+ [extracellular space] ⇌ Mn2+ [periplasm] | several | - | - | -
manganese transport in via proton symport, periplasmatic | proton [periplasm] + Mn2+ [periplasm] → proton [cytosol] + Mn2+ [cytosol] | several | - | - | -